888060.3 (emmamglass/ProbioticsAndWomensHealth), a genome-scale metabolic model of Centipeda periodontii DSM 2778: subsystems with one or two reactions
The model file names no subsystems; reactions are grouped by the subsystem or pathway that their identifiers have in BiGG, VMH, KEGG or MetaCyc, so a group may be only a fragment of its pathway.
Gene identifiers with a prefix, such as selt:BCS37_06835, appear to be sequence matches in KEGG and can belong to other species.

Biosynthesis of unsaturated fatty acids
1. rxn07573 (rxn07573_c), EC 1.1.1.-
   3-Oxostearoyl-CoA + NADPH + H+ ⇌ 3-Hydroxystearoyl-CoA + NADP  (cytosol)
   Genes: selt:BCS37_06835 or dwd:DSCW_59060 or lbw:C3V36_04195 or selo:AXE86_09055

Ascorbate and aldarate metabolism
1. rxn07486 (rxn07486_c), EC 2.7.1.69
   L-Ascorbate + Protein N-pros-phosphohistidine ⇌ L-Ascorbate 6-phosphate + Protein histidine  (cytosol)
   Genes: cbut:ATN24_14420 or spsy:AZE41_09665 or cale:FDN13_07455 or cbe:Cbei_2739 or cdy:F3K33_13835 or vah:G7081_06875 or puf:UFO1_0775 or ocn:CUC15_17000 or vrm:44547418_01426 or bcir:C2I06_15950
2. L-ascorbate 6-phosphate lactonase (rxn07492_c), EC 3.1.1.-
   H2O + L-Ascorbate 6-phosphate ⇌ 3-keto-L-gulonate-6-phosphate  (cytosol)
   Genes: plen:EIM92_01785 or bprl:CL2_28450

citrate lyase activation
1. Atp:3'-Dephospho-Coa 5-Triphosphoribosyltransferase (rxn09320_c), EC 2.4.2.52, 2.7.8.25
   Dephospho-CoA + ATP ⇌ 2'-(5''-triphosphoribosyl)-3'-dephospho-CoA + Adenine  (cytosol)
   Genes: ain:Acin_0575 or pta:HPL003_27810 or auh:AWM75_07060

beta-Alanine metabolism
1. Malonyl-CoA Decarboxylase (rxn32740_c), EC 4.1.1.9
   Malonyl-CoA + H+ → CO2 + Acetyl-CoA  (cytosol)
   Genes: sme:SMa0151

D-Alanine metabolism
1. ALAR (rxn38030_c), EC 5.1.1.1
   L-Alanine ⇌ D-Alanine  (cytosol)
   Genes: selt:BCS37_03195
2. ALAALAr (rxn38070_c), EC 6.3.2.4
   2 D-Alanine + ATP → Ala-Ala + ADP + Phosphate + H+  (cytosol)
   Genes: gme:Gmet_0415

cyanate degradation
1. Carbonic acid hydro-lyase (rxn37640_c), EC 4.2.1.1
   H2CO3 + H+ ⇌ H2O + CO2  (cytosol)
   Genes: selt:BCS37_08795 or mei:Msip34_0490 or mep:MPQ_0512

Tyrosine metabolism
1. 3,4-Dihydroxyphenylacetate:oxygen 2,3-oxidoreductase (decyclizing) (rxn02366_c), EC 1.13.11.15
   O2 + Homoprotocatechuate → 5-Carboxymethyl-2-hydroxymuconic semialdehyde + H+  (cytosol)
   Genes: salq:SYNTR_2221
2. Gentisate:oxygen 1,2-oxidoreductase (decyclizing) (rxn01919_c), EC 1.13.11.4
   Gentisate + O2 → Maleylpyruvate + H+  (cytosol)
   Genes: lih:L63ED372_01175

glycerol degradation V
1. Phosphoenolpyruvate:glycerone phosphotransferase (rxn00745_c), EC 2.7.1.121
   Glycerone + Phosphoenolpyruvate → Pyruvate + Glycerone-phosphate  (cytosol)
   Genes: selt:BCS37_08840 or smd:Smed_3825 or selt:BCS37_01900 or cai:Caci_1098 or cqf:GBG65_15510 or selo:AXE86_06305 or selo:AXE86_06300 or alf:CFBP5473_16445

molybdenum cofactor biosynthesis
1. ATP:molybdopterin adenylyltransferase (rxn16574_c), EC 2.7.7.75
   Molybdopterin + ATP ⇌ 5'-O-{[({[(5aR,8R,9aR)-2-amino-4-oxo-6-sulfanyl-7-sulfido-3,5,5a,8,9a,10-hexahydro-4H-pyrano[3,2-g]pteridin-8-yl]methoxy}phosphinato)oxy]phosphinato}adenosine + PPi  (cytosol)
   Genes: selt:BCS37_01635
2. Adenylyl-Molybdopterin:Molybdate Molybdate Transferase (Amp-Forming) (rxn16583_c), EC 2.10.1.1
   Molybdate + 5'-O-{[({[(5aR,8R,9aR)-2-amino-4-oxo-6-sulfanyl-7-sulfido-3,5,5a,8,9a,10-hexahydro-4H-pyrano[3,2-g]pteridin-8-yl]methoxy}phosphinato)oxy]phosphinato}adenosine + H+ ⇌ Mo-molybdopterin + H2O + AMP  (cytosol)
   Genes: selt:BCS37_01625 or gho:AL542_04300 or iva:Isova_2221 or aai:AARI_04680

Biosynthesis of ansamycins
1. 1-deoxy-1-imino-D-erythrose 4-phosphate synthase (rxn38499_c), EC 2.2.1.1
   Aminofructose 6-phosphate + ribose-5-phosphate ⇌ Iminoerythrose 4-phosphate + Sedoheptulose7-phosphate  (cytosol)
   Genes: sul:SYO3AOP1_0334 or apv:Apar_0129 or selt:BCS37_02375 or selt:BCS37_05090 or chae:CH06BL_39500 or bgf:BC1003_3395 or selt:BCS37_05095

Carbon fixation in photosynthetic organisms
1. Transketolase, Putative (rxn31366_c), EC 2.2.1.1
   D-fructose-6-phosphate + Glyceraldehyde3-phosphate ⇌ D-Erythrose4-phosphate + D-Xylulose5-phosphate  (cytosol)
   Genes: sul:SYO3AOP1_0334 or apv:Apar_0129 or selt:BCS37_02375 or selt:BCS37_05090 or chae:CH06BL_39500 or bgf:BC1003_3395 or selt:BCS37_05095
2. Sedoheptulose 1,7-Bisphosphate D-Glyceraldehyde-3-Phosphate-Lyase (rxn31868_c), EC 4.1.2.-, 4.1.2.13
   Glycerone-phosphate + D-Erythrose4-phosphate ⇌ Sedoheptulose 1,7-bisphosphate  (cytosol)
   Genes: lrh:LGG_02751 or selt:BCS37_05165 or selt:BCS37_00960

Benzoate degradation
1. 4-Carboxymuconolactone carboxy-lyase (rxn02483_c), EC 4.1.1.44
   4-Carboxymuconolactone + H+ → 3-oxoadipate-enol-lactone + CO2  (cytosol)
   Genes: vbc:C5Q97_18630
2. 2,5-Dihydro-5-oxofuran-2-acetate lyase (decyclizing) (rxn15641_c), EC 5.5.1.1
   cis,cis-Muconate + H+ ⇌ (+)-Muconolactone  (cytosol)
   Genes: rer:RER_54220

S-methyl-5'-thioadenosine degradation III
1. S-Methyl-5'-Thioadenosine Amidohydrolase (rxn16503_c), EC 3.5.4.31
   5-Methylthioadenosine + H2O + H+ ⇌ 5'-Deoxy-5'-methylthioinosine + NH3  (cytosol)
   Genes: selt:BCS37_05305

C5-Branched dibasic acid metabolism
1. Itaconate--CoA ligase (ADP-forming) (rxn30152_c), EC 6.2.1.5
   Itaconate + ATP + CoA ⇌ Itaconyl-CoA + ADP + Phosphate  (cytosol)
   Genes: selo:AXE86_06790 or selt:BCS37_01005

trehalose degradation I (low osmolarity)
1. R06113 (rxn15074_c), EC 3.2.1.122, 3.2.1.93
   H2O + Trehalose 6-phosphate ⇌ beta-D-Glucose + beta-D-Glucose 6-phosphate  (cytosol)
   Genes: cso:CLS_03020

Carbon fixation pathways in prokaryotes
1. Propanoyl-Coa:Nadp+ 2-Oxidoreductase, Nucleus (rxn35427_c), EC 1.3.1.-, 1.3.1.84
   Propionyl-CoA + NADP ⇌ Acrylyl-CoA + NADPH + H+  (cytosol)
   Genes: doe:DENOEST_2465

Butirosin and neomycin biosynthesis
1. FMNH2:NAD+ oxidoreductase (rxn03974_c), EC 1.5.1.-, 1.5.1.29, 1.5.1.39
   FMNH2 + NAD ⇌ NADH + FMN + H+  (cytosol)
   Genes: nir:NSED_03660
2. FMN reductase (rxn13939_c), EC 1.5.1.-, 1.5.1.29, 1.5.1.38
   NADPH + FMN + H+ ⇌ NADP + FMNH2  (cytosol)
   Genes: nir:NSED_03660

Kdo transfer to lipid IVA III (Chlamydia)
1. Cmp-3-Deoxy-D-Manno-Oct-2-Ulosonate:(Kdo)2-Lipid Iva 3-Deoxy-D-Manno-Oct-2-Ulosonate Transferase [(2->8) Glycosidic Bond-Forming] (rxn16607_c), EC 2.4.99.14
   CMP-KDO + kdo2-lipid iva ⇌ Kdo3-lipid IVA + CMP + H+  (cytosol)
   Genes: hor:Hore_18890 or selt:BCS37_09245 or hhl:Halha_2401

Styrene degradation
1. Acrylamidase (rxn38278_c), EC 3.5.1.4
   Acrylamide + H2O → Acrylate + NH3  (cytosol)
   Genes: lagg:B0E33_10030 or vei:Veis_0353

superpathway of seleno-compound metabolism
1. O3-Acetyl-L-serine acetate-lyase (adding hydrogen sulfide) (rxn35480_c), EC 2.5.1.47
   O-Acetyl-L-serine + Selenide ⇌ Acetate + Selenocysteine  (cytosol)
   Genes: selt:BCS37_01675

Biosynthesis of 12-, 14- and 16-membered macrolides
1. S-Adenosyl-L-Methionine:L-Olivosyl-Oleandolide B 3-O-Methyltransferase (rxn04317_c), EC 2.1.1.239
   L-Olivosyl-oleandolide + S-Adenosyl-L-methionine ⇌ L-Oleandrosyl-oleandolide + S-Adenosyl-homocysteine + H+  (cytosol)
   Genes: ag:CAA05644

Aminoacyl-tRNA biosynthesis
1. Glu-Trna(Gln):L-Glutamine Amido-Ligase(Adp-Forming) (rxn10534_c), EC 6.3.5.7
   Glu-tRNA(Gln) + H2O + ATP + L-Glutamine ⇌ Gln-tRNA(Gln) + ADP + Phosphate + L-Glutamate + H+  (cytosol)
   Genes: mif:Metin_0816 or selt:BCS37_05665 or selt:BCS37_05675 or selt:BCS37_05670
2. Asp-tRNA(Asn):L-glutamine amido-ligase (ADP-forming) (rxn11595_c), EC 6.3.5.6
   Asn-tRNA(Asn) + ADP + Phosphate + L-Glutamate + 2 H+ ⇌ Asp-tRNA(Asn) + H2O + ATP + L-Glutamine  (cytosol)
   Genes: selt:BCS37_05665 or selt:BCS37_05675 or selt:BCS37_05670

Steroid hormone biosynthesis
1. Estrone 3-sulfate sulfohydrolase (rxn02798_c), EC 3.1.6.1, 3.1.6.2
   Estrone 3-sulfate + H2O → Estrone + Sulfate + H+  (cytosol)
   Genes: vir:X953_15095

Taurine and hypotaurine metabolism
1. Acetate Kinase (Ec:2.7.2.1) (rxn34299_c), EC 2.7.2.15
   ATP + Acetate ⇌ ADP + Acetylphosphate  (cytosol)
   Genes: achr:C2U31_11105
2. (5-L-Glutamyl)-Peptide:Taurine 5-Glutamyltransferase (rxn06025_c), EC 2.3.2.2
   Taurine + (5-L-Glutamyl)-peptide ⇌ 5-Glutamyl-taurine + Peptide  (cytosol)
   Genes: hpaz:K756_11830

Limonene and pinene degradation
1. 4-isopropenyl-7-methyloxepan-2-one lactonohydrolase (rxn14136_c), EC 3.1.1.83
   (4S,7R)-4-Isopropenyl-7-methyl-2-oxo-oxepanone + H2O → (3S)-6-Hydroxy-3-isopropenyl-heptanoate + H+  (cytosol)
   Genes: lmoi:VV02_08280 or selt:BCS37_02050
2. Perillyl-alcohol:NAD+ oxidoreductase (rxn02772_c), EC 1.1.1.144
   Perillyl alcohol + NAD ⇌ Perillaldehyde + NADH + H+  (cytosol)
   Genes: ag:AAC25032

Caprolactam degradation
1. epsilon-Caprolactone lactonohydrolase (rxn02663_c), EC 3.1.1.-, 3.1.1.17
   2-Oxepanone + H2O → 6-Hydroxyhexanoate + H+  (cytosol)
   Genes: lmoi:VV02_08280 or selt:BCS37_02050

Lysine degradation
1. glutarate-semialdehyde:NAD+ oxidoreductase (rxn01729_c), EC 1.2.1.20
   5-Oxopentanoate + H2O + NAD ⇌ Glutarate + NADH + 2 H+  (cytosol)
   Genes: btk:BT9727_2073

Polyketide sugar unit biosynthesis
1. dTDP-4-amino-4,6-dideoxy-D-glucose:2-oxoglutarate aminotransferase (rxn01999_c), EC 2.6.1.33
   dTDP-4-amino-4,6-dideoxy-D-glucose + 2-Oxoglutarate ⇌ L-Glutamate + dTDP-4-oxo-6-deoxy-D-glucose  (cytosol)
   Genes: ect:ECIAI39_0979

Phosphonate and phosphinate metabolism
1. 3-phosphonopyruvate carboxy-lyase (rxn02845_c), EC 4.1.1.82
   3-Phosphonopyruvate + H+ → Phosphonoacetaldehyde + CO2  (cytosol)
   Genes: selo:AXE86_05285
2. Phosphoenolpyruvate 2,3-phosphonomutase (rxn00462_c), EC 5.4.2.9
   3-Phosphonopyruvate → Phosphoenolpyruvate + H+  (cytosol)
   Genes: pkb:B4V02_16725

Metabolism of xenobiotics by cytochrome P450
1. 1,2-Dihydronaphthalene-1,2-diol dehydrogenase (rxn32876_c), EC 1.3.1.20
   1,2-Dihydronaphthalene-1,2-diol + NADP → 1,2-Naphthalenediol + NADPH + H+  (cytosol)
   Genes: ppy:PPE_00921

Biosynthesis of type II polyketide products
1. rxn04550 (rxn04550_c), EC 2.4.1.-
   dTDP-beta-D-mycarose + Premithramycin A2' ⇌ Premithramycin A3 + dTDP  (cytosol)
   Genes: ag:CAK50784

Toluene degradation
1. 4-Methylmuconolactone lyase (decyclizing) (rxn03612_c), EC 5.5.1.1, 5.5.1.7
   4-Methylmuconolactone → H+ + 3-Methyl-cis,cis-muconate  (cytosol)
   Genes: rer:RER_54220
2. muconate cycloisomerase (rxn16091_c), EC 5.5.1.1
   3-Methyl-cis,cis-muconate + H+ ⇌ 3-Methylmuconolactone  (cytosol)
   Genes: rer:RER_54220

Fluorobenzoate degradation
1. 4-fluoromuconolactone lyase (decyclizing) (rxn07904_c), EC 5.5.1.1
   4-Fluoromuconolactone → 3-Fluoro-cis,cis-muconate + H+  (cytosol)
   Genes: rer:RER_54220

Inositol phosphate metabolism
1. scyllo-inositol:NADP+ oxidoreductase (rxn16801_c), EC 1.1.1.-, 1.1.1.371
   scyllo-Inositol + NADP ⇌ 2-Inosose + NADPH + H+  (cytosol)
   Genes: sele:ADJ74_07385

lactose degradation II
1. 3-Ketolactose Hydrolase (rxn38162_c), EC 3.2.1.23
   3-Ketolactose + H2O ⇌ 3-Keto-beta-D-galactose + beta-D-Glucose  (cytosol)
   Genes: sele:ADJ74_06730

N-Glycan biosynthesis
1. GDPmannose:dolichyl-phosphate O-beta-D-mannosyltransferase (rxn05918_c), EC 2.4.1.83
   Dolichyl phosphate + H+ + GDP-mannose ⇌ Dolichyl phosphate D-mannose + GDP  (cytosol)
   Genes: mem:Memar_1468

enterobacterial common antigen biosynthesis
1. Udp-N-Acetyl-D-Glucosamine:Undecaprenyl-Phosphate N-Acetyl-D-Glucosamine Phosphotransferase (rxn08040_c), EC 2.7.8.33
   UDP-N-acetylglucosamine + Undecaprenylphosphate ⇌ Undecaprenyl diphospho N-acetyl-glucosamine + UMP  (cytosol)
   Genes: selt:BCS37_09465

Fatty Acid Degradation
1. Probable Enoyl-Coa Hydratase/Isomerase (rxn34630_c), EC 4.2.1.-, 4.2.1.17, 4.2.1.55
   Crotonyl-CoA + H2O ⇌ (S)-3-Hydroxybutyryl-CoA  (cytosol)
   Genes: pir:VN12_13235

superpathway of (Kdo)2-lipid A biosynthesis
1. D-Arabinose-5-Phosphate Aldose-Ketose-Isomerase (rxn32044_c), EC 5.3.1.13
   D-Ribulose5-phosphate ⇌ D-Arabinose5-phosphate  (cytosol)
   Genes: selt:BCS37_09230

D-Arginine and D-ornithine metabolism
1. Ornithine Racemase (rxn00472_c), EC 5.1.1.10, 5.1.1.12, 5.1.1.9
   Ornithine ⇌ D-Ornithine  (cytosol)
   Genes: mpz:Marpi_1370

superpathway of fatty acid biosynthesis initiation (E. coli)
1. Malonyl-[Acyl-Carrier-Protein] Carboxy-Lyase (rxn08861_c), EC 2.3.1.-, 2.3.1.41, 4.1.1.-
   Malonyl-acyl-carrierprotein- ⇌ CO2 + Acetyl-ACP  (cytosol)

nitrate reduction I (denitrification)
1. Trans-Rxn0-239.Cp (rxn09004_c)
   Nitrite [extracellular] + Nitrate [extracellular] ⇌ Nitrite [cytosol] + Nitrate [cytosol]

iron reduction and absorption
1. RXN-9458.ce (rxn25583_c)
   2 Fe2+ [extracellular] ⇌ 2 Fe2+ [cytosol]

L-lysine biosynthesis I
1. L-Aspartate-4-Semialdehyde Hydro-Lyase (Adding Pyruvate And Cyclizing) (rxn01644_c), EC 4.2.1.52
   Pyruvate + L-Aspartate4-semialdehyde → Dihydrodipicolinate + 2 H2O + H+  (cytosol)

nitrogen fixation I (ferredoxin)
1. NITROGENASE-RXN (rxn20289_c), EC 1.18.6.1
   8 Reduced-ferredoxins + 16 H2O + 16 ATP + N2 ⇌ 8 Oxidized-ferredoxins + 16 ADP + 16 Phosphate + 2 NH3 + 6 H+ + H2  (cytosol)